acetateanerobicNO3 (SBRG/MetPath): Methionine Metabolism
Organism: Escherichia coli str. K-12 substr. MG1655
15 reactions and 15 genes.

- L-Homoserine + Succinyl-CoA => CoA + O-Succinyl-L-homoserine in the cytosol. Homoserine O-succinyltransferase (EC 2.3.1.46), encoded by metA.
- L-Cysteine + O-Succinyl-L-homoserine => L-Cystathionine + H+ + Succinate in the cytosol. O-succinylhomoserine lyase (L-cysteine) (EC 2.5.1.48), encoded by metB.
- L-Cystathionine + H2O => L-Homocysteine + Ammonium + Pyruvate in the cytosol. Cystathionine b-lyase (EC 4.4.1.8), encoded by malY or metC.
- S-Adenosyl-L-methionine + L-Homocysteine => S-Adenosyl-L-homocysteine + H+ + L-Methionine in the cytosol. Homocysteine S-methyltransferase (EC 2.1.1, 2.1.1.10), encoded by mmuM.
- S-Adenosyl-L-homocysteine + H2O => Adenine + S-Ribosyl-L-homocysteine in the cytosol. S-adenosylhomocysteine nucleosidase (EC 3.2.2.9), encoded by mtn.
- S-Ribosyl-L-homocysteine => 4,5-dihydroxy-2,3-pentanedione + L-Homocysteine in the cytosol. S-ribosylhomocysteine cleavage enzyme (EC 4.4.1.21), encoded by luxS.
- 4,5-dihydroxy-2,3-pentanedione => (2R,4S)-2-methyl-2,4-dihydroxydihydrofuran-3-one in the cytosol. 4,5-dihydroxy-2,3-pentanedione cyclization (spontaneous), spontaneous (no gene).
- H2O + (2R,4S)-2-methyl-2,4-dihydroxydihydrofuran-3-one => (2R,4S)-2-methyl-2,3,3,4-tetrahydroxytetrahydrofuran in the cytosol. (2R,4S)-2-methyl-2,3,3,4-tetrahydroxytetrahydrofuran synthesis (spontaneous), spontaneous (no gene).
- L-Homocysteine + S-Methyl-L-methionine => H+ + 2 L-Methionine in the cytosol. Homocysteine Methyltransferase (EC 2.1.1.10), encoded by mmuM.
- ATP + H2O + L-Methionine => S-Adenosyl-L-methionine + Phosphate + Diphosphate in the cytosol. Methionine adenosyltransferase (EC 2.5.1.6), encoded by metK.
- Hydrogen peroxide + L-Methionine => H2O + L-Methionine Sulfoxide in the cytosol. Methionine oxidation (spontaneous), spontaneous (no gene).
- L-Methionine Sulfoxide + Reduced thioredoxin => H2O + L-Methionine + Oxidized thioredoxin in the cytosol. L-methionine-S-oxide reductase (EC 1.8.4.13, 1.8.4.14), encoded by (msrA and trxC) or (msrA and trxA) or (bisC and trxC) or (bisC and trxA).
- Hydrogen peroxide + L-Methionine => H2O + L-methionine-R-sulfoxide in the cytosol. Methionine oxidation 2 (spontaneous), spontaneous (no gene).
- L-methionine-R-sulfoxide + Reduced thioredoxin => H2O + L-Methionine + Oxidized thioredoxin in the cytosol. L-methionine-R-sulfoxide reductase (EC 1.8.4.14), encoded by (msrB and trxC) or (msrB and trxA).
- 5-Methyltetrahydrofolate + L-Homocysteine => H+ + L-Methionine + 5,6,7,8-Tetrahydrofolate in the cytosol. Methionine synthase (EC 2.1.1.13), encoded by metH or metE.

Genes: mtn, malY, metC, mmuM, metA, metK, metH, metE, msrA, trxC, trxA, bisC, msrB, luxS, metB